AGORA2 Enterococcus faecalis TX0031: Cholesterol metabolism
Organism: Enterococcus faecalis TX0031
4 reactions and 5 genes.

1. Dimethylallyltranstransferase, EC 2.5.1.1
   Dimethylallyl diphosphate + Isopentenyl diphosphate → Geranyl diphosphate + Diphosphate  (cytosol)
   Genes: unknown genes and HMPREF9502_RS10915
   Rhea 22411; KEGG R01658; MetaNetX MNXR97512

2. Geranyltranstransferase, EC 2.5.1.10
   Geranyl diphosphate + Isopentenyl diphosphate → Farnesyl diphosphate + Diphosphate  (cytosol)
   Genes: (HMPREF9502_RS10915 and unknown genes or HMPREF9502_RS10915
   Rhea 19364; KEGG R02003; MetaNetX MNXR99634

3. Farnesyltranstransferase, EC 2.5.1.29
   Farnesyl diphosphate + Isopentenyl diphosphate → 2-trans,6-trans,10-trans-geranylgeranyl diphosphate(3-) + Diphosphate  (cytosol)
   Genes: (HMPREF9502_RS12300 or HMPREF9502_RS12795) or HMPREF9502_RS12305
   MetaNetX MNXR55435

4. Farnesyltranstransferase (Trans, Trans, Cis-Geranylgeranyl Diphosphate-Generating), EC 2.5.1.-
   Farnesyl diphosphate + Isopentenyl diphosphate → Diphosphate + trans,trans,cis-Geranylgeranyl diphosphate  (cytosol)
   Genes: HMPREF9502_RS16005
   MetaNetX MNXR99666